Murein Biosynthesis in an organism or community that the file does not name
Subsystem of 4A10 (sirno/niche_expansion_data), a genome-scale metabolic model of an organism or community that the file does not name. It holds 12 reactions and 8 genes.
The model file names no subsystems; reactions are grouped by the subsystem or pathway that their identifiers have in BiGG, VMH, KEGG or MetaCyc, so a group may be only a fragment of its pathway.

1. Murein D,D-carboxypeptidase (murein5p3p) (periplasm), EC 3.4.16.4
   H2O + Two linked disacharide pentapeptide and tripeptide murein units (uncrosslinked, middle of chain) -> D-Alanine + Two linked disacharide tetrapeptide and tripeptide murein units (uncrosslinked, middle of chain)  (periplasm)
   Genes: SEED_fig_1060_7_peg_2413 or SEED_fig_1060_7_peg_2637 or SEED_fig_1060_7_peg_880

2. Murein L,D-carboxypeptidase (murein4p3p) (periplasm), EC 3.4.17.13
   H2O + Two linked disacharide tetrapeptide and tripeptide murein units (uncrosslinked, middle of chain) -> D-Alanine + Two linked disacharide tripeptide murein units (uncrosslinked, middle of chain)  (periplasm)

3. Murein polymerizing transglycosylase
   2 Undecaprenyl-diphospho-N-acetylmuramoyl-(N-acetylglucosamine)-L-ala-D-glu-meso-2,6-diaminopimeloyl-D-ala-D-ala [cytosol] -> 2 H+ [cytosol] + 2 Undecaprenyl diphosphate [cytosol] + Two linked disacharide pentapeptide murein units (uncrosslinked, middle of chain) [periplasm]
   Genes: SEED_fig_1060_7_peg_1793 or SEED_fig_1060_7_peg_3924 or SEED_fig_1060_7_peg_584

4. Murein crosslinking transpeptidase 1A:(A2pm->D-ala) (periplasm)
   Two linked disacharide pentapeptide murein units (uncrosslinked, middle of chain) -> D-Alanine + Two disacharide linked murein units, pentapeptide crosslinked tetrapeptide (A2pm->D-ala) (middle of chain)  (periplasm)
   Genes: SEED_fig_1060_7_peg_566

5. Murein D,D-carboxypeptidase (murein5px4p) (periplasm), EC 3.4.16.4
   H2O + Two disacharide linked murein units, pentapeptide crosslinked tetrapeptide (A2pm->D-ala) (middle of chain) -> D-Alanine + Two disacharide linked murein units, tetrapeptide corsslinked tetrapeptide (A2pm->D-ala) (middle of chain)  (periplasm)
   Genes: SEED_fig_1060_7_peg_2413 or SEED_fig_1060_7_peg_2637 or SEED_fig_1060_7_peg_880

6. Murein L,D-carboxypeptidase (murein5px4p) (periplasm), EC 3.4.17.13
   H2O + Two disacharide linked murein units, pentapeptide crosslinked tetrapeptide (A2pm->D-ala) (middle of chain) -> D-Alanyl-D-alanine + Two disacharide linked murein units, tripeptide crosslinked tetrapeptide (A2pm->D-ala) (middle of chain)  (periplasm)

7. Murein crosslinking transpeptidase 1B:(A2pm->A2pm) (periplasm)
   Two linked disacharide pentapeptide murein units (uncrosslinked, middle of chain) -> D-Alanyl-D-alanine + Two disacharide linked murein units, pentapeptide corsslinked tripeptide (A2pm->A2pm) (middle of chain)  (periplasm)
   Genes: SEED_fig_1060_7_peg_566

8. Murein D,D-carboxypeptidase (murein5p5p) (periplasm), EC 3.4.16.4
   H2O + Two linked disacharide pentapeptide murein units (uncrosslinked, middle of chain) -> D-Alanine + Two linked disacharide pentapeptide and tetrapeptide murein units (uncrosslinked, middle of chain)  (periplasm)
   Genes: SEED_fig_1060_7_peg_2413 or SEED_fig_1060_7_peg_2637 or SEED_fig_1060_7_peg_880

9. Murein D,D-carboxypeptidase (murein5p4p) (periplasm), EC 3.4.16.4
   H2O + Two linked disacharide pentapeptide and tetrapeptide murein units (uncrosslinked, middle of chain) -> D-Alanine + Two linked disacharide tetrapeptide murein units (uncrosslinked, middle of chain)  (periplasm)
   Genes: SEED_fig_1060_7_peg_2413 or SEED_fig_1060_7_peg_2637 or SEED_fig_1060_7_peg_880

10. Murein polymerizing transglycosylase 2 (three linked units)
   Undecaprenyl-diphospho-N-acetylmuramoyl-(N-acetylglucosamine)-L-ala-D-glu-meso-2,6-diaminopimeloyl-D-ala-D-ala [cytosol] + Two linked disacharide pentapeptide murein units (uncrosslinked, middle of chain) [periplasm] -> H+ [cytosol] + Undecaprenyl diphosphate [cytosol] + Three linked disacharide pentapeptide murein units (uncrosslinked, middle of chain) [periplasm]
   Genes: SEED_fig_1060_7_peg_1982 or SEED_fig_1060_7_peg_584

11. Murein crosslinking transpeptidase 1A:(A2pm->D-ala) (periplasm)
   Three linked disacharide pentapeptide murein units (uncrosslinked, middle of chain) -> 2 D-Alanine + Three disacharide linked murein units (pentapeptide crosslinked tetrapeptide (A2pm->D-ala) tetrapeptide corsslinked tetrapeptide (A2pm->D-ala)) (middle of chain)  (periplasm)
   Genes: SEED_fig_1060_7_peg_566

12. Murein D,D-carboxypeptidase (murein5px4px4p) (periplasm), EC 3.4.16.4
   H2O + Three disacharide linked murein units (pentapeptide crosslinked tetrapeptide (A2pm->D-ala) tetrapeptide corsslinked tetrapeptide (A2pm->D-ala)) (middle of chain) -> D-Alanine + Three disacharide linked murein units (tetrapeptide crosslinked tetrapeptide (A2pm->D-ala) & tetrapeptide corsslinked tetrapeptide (A2pm->D-ala)) (middle of chain)  (periplasm)
   Genes: SEED_fig_1060_7_peg_2413 or SEED_fig_1060_7_peg_2637 or SEED_fig_1060_7_peg_880

Genes: SEED_fig_1060_7_peg_566, SEED_fig_1060_7_peg_2413, SEED_fig_1060_7_peg_2637, SEED_fig_1060_7_peg_880, SEED_fig_1060_7_peg_1793, SEED_fig_1060_7_peg_3924, SEED_fig_1060_7_peg_584, SEED_fig_1060_7_peg_1982